Organism: Escherichia coli
Category: Metabolic

Description
Phospholipids are membrane components in E. coli. The major phospholipids of E. coli are phosphatidylethanolamine, phosphatidylglycerol and cardiolipin. All phospholipids contain sn-glycerol-3-phosphate esterified with fatty acids at the sn-1 and sn-2 positions. The reaction starts from a glycerone phosphate (dihydroxyacetone phosphate) produced in glycolysis. The glycerone phosphate is transformed to a sn-glycerol 3-phosphate (glycerol 3 phosphate) by NADPH driven glycerol-3-phosphate dehydrogenase. Sn-glycerol 3-phosphate is transformed to a 1-acyl-sn-glycerol 3-phosphate(1-oleyl-2-lyso-phosphatidate , 1-palmitoylglycerol 3-phosphate , 1-stearoyl-sn-glycerol 3-phosphate). This can be achieve by a sn-glycerol-3-phosphate 1-0-acyltransferase that interacts either with a long-chain acyl-CoA or with an acyl-[acp]. The 1-acyl-sn-glycerol 3-phosphate is transformed into a 1,2-diacyl-sn-glycerol 3-phosphate through a 1-acylglycerol-3-phosphate O-acyltransferase. This compound is then converted into a CPD-diacylglycerol through a CTP (phosphatidate cytididyltransferase. CPD-diacylglycerol can be transformed either to a L-1-phosphatidylserine or a L-1-phosphatidylglycerol-phosphate through a phosphatidylserine synthase or a phosphatidylglycerophosphate synthase respectively. The L-1-phosphatidylserine transforms into L-1-phosphatidylethanolamine through a phosphatidylserine decarboxylase, o the other hand L-1-phosphatidylglycerol-phosphate gets transformed into a L-1-phosphatidyl-glycerol through a phosphatidylglycerophosphatase. These 2 products combines produce a cardiolipin and a ethanolamine. The L-1 phosphatidyl-glycerol can also interact with cardiolipin synthase resulting in a glycerol and a cardiolipin.

References
PMID 26443744

Pathway: Phospholipid Biosynthesis CL(14:1(11Z)/14:1(11Z)/18:0/18:1(11Z)) (PW758692)